modelPP_SOD (edkerk/pcSecYeastSpecies): Reactions with no subsystem (part 121 of 128)
Organism: Komagataella phaffii GS115
18082 reactions and 849 genes.

17664. PAS_chr3_0776 Misfolding (PAS_chr3_0776_misfold_c)
   PAS_chr3_0776_folding → PAS_chr3_0776_misfolding  (cytoplasm)

17665. PAS_chr3_0776 Misfolding (PAS_chr3_0776_degradation_misfolding_c)
   PAS_chr3_0776_misfolding → PAS_chr3_0776_subunit  (cytoplasm)

17666. r_PAS_chr3_0776_subunit_degradation
   2741 H2O + 2741 ATP + PAS_chr3_0776_subunit → 2741 H+ + 2741 Phosphate + 74 L-Glutamine + 137 L-Glutamate + 2741 ADP + 33 L-Methionine + 205 L-Serine + 88 L-Alanine + 123 L-Aspartate + 72 Glycine + 125 L-Asparagine + 61 L-Arginine + 20 L-Tryptophan + 114 L-Phenylalanine + 155 L-Lysine + 89 L-Tyrosine + 106 L-Threonine + 25 L-Cysteine + 263 L-Leucine + 53 L-Histidine + 114 L-Valine + 85 L-Proline + 168 L-Isoleucine  (cytoplasm)

17667. PAS_chr3_0898 folding into c (PAS_chr3_0898_folding_c)
   PAS_chr3_0898_peptide → PAS_chr3_0898_folding  (cytoplasm)

17668. PAS_chr3_0898 Misfolding (PAS_chr3_0898_misfold_c)
   PAS_chr3_0898_folding → PAS_chr3_0898_misfolding  (cytoplasm)

17669. PAS_chr3_0898 Misfolding (PAS_chr3_0898_degradation_misfolding_c)
   PAS_chr3_0898_misfolding → PAS_chr3_0898_subunit  (cytoplasm)

17670. r_PAS_chr3_0898_subunit_degradation
   1189 H2O + 1189 ATP + PAS_chr3_0898_subunit → 1189 H+ + 1189 Phosphate + 35 L-Glutamine + 87 L-Glutamate + 1189 ADP + 22 L-Methionine + 84 L-Serine + 54 L-Alanine + 58 L-Aspartate + 48 Glycine + 40 L-Asparagine + 26 L-Arginine + 7 L-Tryptophan + 25 L-Phenylalanine + 59 L-Lysine + 29 L-Tyrosine + 51 L-Threonine + 7 L-Cysteine + 127 L-Leucine + 16 L-Histidine + 59 L-Valine + 28 L-Proline + 54 L-Isoleucine  (cytoplasm)

17671. PAS_chr3_1057 folding into c (PAS_chr3_1057_folding_c)
   PAS_chr3_1057_peptide → PAS_chr3_1057_folding  (cytoplasm)

17672. PAS_chr3_1057 Misfolding (PAS_chr3_1057_misfold_c)
   PAS_chr3_1057_folding → PAS_chr3_1057_misfolding  (cytoplasm)

17673. PAS_chr3_1057 Misfolding (PAS_chr3_1057_degradation_misfolding_c)
   PAS_chr3_1057_misfolding → PAS_chr3_1057_subunit  (cytoplasm)

17674. r_PAS_chr3_1057_subunit_degradation
   171 H2O + 171 ATP + PAS_chr3_1057_subunit → 171 H+ + 171 Phosphate + 5 L-Glutamine + 6 L-Glutamate + 171 ADP + 3 L-Methionine + 9 L-Serine + 10 L-Alanine + 4 L-Aspartate + 8 Glycine + 6 L-Asparagine + 14 L-Arginine + L-Tryptophan + 3 L-Phenylalanine + 16 L-Lysine + 5 L-Tyrosine + 6 L-Threonine + L-Cysteine + 9 L-Leucine + 7 L-Histidine + 9 L-Valine + 4 L-Proline + 7 L-Isoleucine  (cytoplasm)

17675. PAS_chr3_1069 folding into c (PAS_chr3_1069_folding_c)
   PAS_chr3_1069_peptide → PAS_chr3_1069_folding  (cytoplasm)

17676. PAS_chr3_1069 Misfolding (PAS_chr3_1069_misfold_c)
   PAS_chr3_1069_folding → PAS_chr3_1069_misfolding  (cytoplasm)

17677. PAS_chr3_1069 Misfolding (PAS_chr3_1069_degradation_misfolding_c)
   PAS_chr3_1069_misfolding → PAS_chr3_1069_subunit  (cytoplasm)

17678. r_PAS_chr3_1069_subunit_degradation
   565 H2O + 565 ATP + PAS_chr3_1069_subunit → 565 H+ + 565 Phosphate + 22 L-Glutamine + 36 L-Glutamate + 565 ADP + 10 L-Methionine + 47 L-Serine + 27 L-Alanine + 26 L-Aspartate + 10 Glycine + 21 L-Asparagine + 16 L-Arginine + 2 L-Tryptophan + 16 L-Phenylalanine + 40 L-Lysine + 17 L-Tyrosine + 13 L-Threonine + 4 L-Cysteine + 63 L-Leucine + 6 L-Histidine + 21 L-Valine + 7 L-Proline + 32 L-Isoleucine  (cytoplasm)

17679. PAS_chr3_1083 folding into c (PAS_chr3_1083_folding_c)
   PAS_chr3_1083_peptide → PAS_chr3_1083_folding  (cytoplasm)

17680. PAS_chr3_1083 Misfolding (PAS_chr3_1083_misfold_c)
   PAS_chr3_1083_folding → PAS_chr3_1083_misfolding  (cytoplasm)

17681. PAS_chr3_1083 Misfolding (PAS_chr3_1083_degradation_misfolding_c)
   PAS_chr3_1083_misfolding → PAS_chr3_1083_subunit  (cytoplasm)

17682. r_PAS_chr3_1083_subunit_degradation
   347 H2O + 347 ATP + PAS_chr3_1083_subunit → 347 H+ + 347 Phosphate + 10 L-Glutamine + 22 L-Glutamate + 347 ADP + 8 L-Methionine + 20 L-Serine + 17 L-Alanine + 22 L-Aspartate + 20 Glycine + 14 L-Asparagine + 13 L-Arginine + 13 L-Phenylalanine + 16 L-Lysine + 3 L-Tyrosine + 14 L-Threonine + 26 L-Leucine + 10 L-Histidine + 13 L-Valine + 10 L-Proline + 17 L-Isoleucine  (cytoplasm)

17683. PAS_chr3_1176 folding into c (PAS_chr3_1176_folding_c)
   PAS_chr3_1176_peptide → PAS_chr3_1176_folding  (cytoplasm)

17684. PAS_chr3_1176 Misfolding (PAS_chr3_1176_misfold_c)
   PAS_chr3_1176_folding → PAS_chr3_1176_misfolding  (cytoplasm)

17685. PAS_chr3_1176 Misfolding (PAS_chr3_1176_degradation_misfolding_c)
   PAS_chr3_1176_misfolding → PAS_chr3_1176_subunit  (cytoplasm)

17686. r_PAS_chr3_1176_subunit_degradation
   549 H2O + 549 ATP + PAS_chr3_1176_subunit → 549 H+ + 549 Phosphate + 24 L-Glutamine + 50 L-Glutamate + 549 ADP + 8 L-Methionine + 32 L-Serine + 27 L-Alanine + 56 L-Aspartate + 22 Glycine + 11 L-Asparagine + 20 L-Arginine + 3 L-Tryptophan + 18 L-Phenylalanine + 49 L-Lysine + 15 L-Tyrosine + 7 L-Threonine + 34 L-Leucine + 2 L-Histidine + 12 L-Valine + 16 L-Proline + 18 L-Isoleucine  (cytoplasm)

17687. PAS_chr3_1200 folding into c (PAS_chr3_1200_folding_c)
   PAS_chr3_1200_peptide → PAS_chr3_1200_folding  (cytoplasm)

17688. PAS_chr3_1200 Misfolding (PAS_chr3_1200_misfold_c)
   PAS_chr3_1200_folding → PAS_chr3_1200_misfolding  (cytoplasm)

17689. PAS_chr3_1200 Misfolding (PAS_chr3_1200_degradation_misfolding_c)
   PAS_chr3_1200_misfolding → PAS_chr3_1200_subunit  (cytoplasm)

17690. r_PAS_chr3_1200_subunit_degradation
   187 H2O + 187 ATP + PAS_chr3_1200_subunit → 187 H+ + 187 Phosphate + 5 L-Glutamine + 17 L-Glutamate + 187 ADP + 2 L-Methionine + 14 L-Serine + 14 L-Alanine + 10 L-Aspartate + 8 Glycine + 3 L-Asparagine + 6 L-Arginine + 2 L-Tryptophan + L-Phenylalanine + 9 L-Lysine + L-Tyrosine + 3 L-Threonine + 5 L-Cysteine + 15 L-Leucine + 2 L-Histidine + 18 L-Valine + 2 L-Proline + 8 L-Isoleucine  (cytoplasm)

17691. PAS_chr4_0041 folding into c (PAS_chr4_0041_folding_c)
   PAS_chr4_0041_peptide → PAS_chr4_0041_folding  (cytoplasm)

17692. PAS_chr4_0041 Misfolding (PAS_chr4_0041_misfold_c)
   PAS_chr4_0041_folding → PAS_chr4_0041_misfolding  (cytoplasm)

17693. PAS_chr4_0041 Misfolding (PAS_chr4_0041_degradation_misfolding_c)
   PAS_chr4_0041_misfolding → PAS_chr4_0041_subunit  (cytoplasm)

17694. r_PAS_chr4_0041_subunit_degradation
   167 H2O + 167 ATP + PAS_chr4_0041_subunit → 167 H+ + 167 Phosphate + 5 L-Glutamine + 12 L-Glutamate + 167 ADP + 2 L-Methionine + 8 L-Serine + 5 L-Alanine + 8 L-Aspartate + 7 Glycine + 6 L-Asparagine + 5 L-Arginine + L-Tryptophan + 7 L-Phenylalanine + 13 L-Lysine + 9 L-Tyrosine + 10 L-Threonine + 8 L-Leucine + 2 L-Histidine + 6 L-Valine + 4 L-Proline + 12 L-Isoleucine  (cytoplasm)

17695. PAS_chr4_0066 folding into c (PAS_chr4_0066_folding_c)
   PAS_chr4_0066_peptide → PAS_chr4_0066_folding  (cytoplasm)

17696. PAS_chr4_0066 Misfolding (PAS_chr4_0066_misfold_c)
   PAS_chr4_0066_folding → PAS_chr4_0066_misfolding  (cytoplasm)

17697. PAS_chr4_0066 Misfolding (PAS_chr4_0066_degradation_misfolding_c)
   PAS_chr4_0066_misfolding → PAS_chr4_0066_subunit  (cytoplasm)

17698. r_PAS_chr4_0066_subunit_degradation
   325 H2O + 325 ATP + PAS_chr4_0066_subunit → 325 H+ + 325 Phosphate + 9 L-Glutamine + 18 L-Glutamate + 325 ADP + 9 L-Methionine + 20 L-Serine + 27 L-Alanine + 15 L-Aspartate + 15 Glycine + 7 L-Asparagine + 13 L-Arginine + L-Tryptophan + 11 L-Phenylalanine + 18 L-Lysine + 12 L-Tyrosine + 12 L-Threonine + L-Cysteine + 19 L-Leucine + 2 L-Histidine + 15 L-Valine + 9 L-Proline + 18 L-Isoleucine  (cytoplasm)

17699. PAS_chr4_0082 folding into c (PAS_chr4_0082_folding_c)
   PAS_chr4_0082_peptide → PAS_chr4_0082_folding  (cytoplasm)

17700. PAS_chr4_0082 Misfolding (PAS_chr4_0082_misfold_c)
   PAS_chr4_0082_folding → PAS_chr4_0082_misfolding  (cytoplasm)

17701. PAS_chr4_0082 Misfolding (PAS_chr4_0082_degradation_misfolding_c)
   PAS_chr4_0082_misfolding → PAS_chr4_0082_subunit  (cytoplasm)

17702. r_PAS_chr4_0082_subunit_degradation
   553 H2O + 553 ATP + PAS_chr4_0082_subunit → 553 H+ + 553 Phosphate + 16 L-Glutamine + 35 L-Glutamate + 553 ADP + 6 L-Methionine + 32 L-Serine + 27 L-Alanine + 36 L-Aspartate + 36 Glycine + 20 L-Asparagine + 10 L-Arginine + 9 L-Tryptophan + 19 L-Phenylalanine + 15 L-Lysine + 7 L-Tyrosine + 33 L-Threonine + 3 L-Cysteine + 32 L-Leucine + 9 L-Histidine + 34 L-Valine + 15 L-Proline + 33 L-Isoleucine  (cytoplasm)

17703. PAS_chr4_0094 folding into c (PAS_chr4_0094_folding_c)
   PAS_chr4_0094_peptide → PAS_chr4_0094_folding  (cytoplasm)

17704. PAS_chr4_0094 Misfolding (PAS_chr4_0094_misfold_c)
   PAS_chr4_0094_folding → PAS_chr4_0094_misfolding  (cytoplasm)

17705. PAS_chr4_0094 Misfolding (PAS_chr4_0094_degradation_misfolding_c)
   PAS_chr4_0094_misfolding → PAS_chr4_0094_subunit  (cytoplasm)

17706. r_PAS_chr4_0094_subunit_degradation
   306 H2O + 306 ATP + PAS_chr4_0094_subunit → 306 H+ + 306 Phosphate + 13 L-Glutamine + 19 L-Glutamate + 306 ADP + 5 L-Methionine + 9 L-Serine + 20 L-Alanine + 11 L-Aspartate + 16 Glycine + 7 L-Asparagine + 24 L-Arginine + 8 L-Phenylalanine + 30 L-Lysine + 6 L-Tyrosine + 8 L-Threonine + 3 L-Cysteine + 17 L-Leucine + 4 L-Histidine + 14 L-Valine + 8 L-Proline + 15 L-Isoleucine  (cytoplasm)

17707. PAS_chr4_0107 folding into c (PAS_chr4_0107_folding_c)
   PAS_chr4_0107_peptide → PAS_chr4_0107_folding  (cytoplasm)

17708. PAS_chr4_0107 Misfolding (PAS_chr4_0107_misfold_c)
   PAS_chr4_0107_folding → PAS_chr4_0107_misfolding  (cytoplasm)

17709. PAS_chr4_0107 Misfolding (PAS_chr4_0107_degradation_misfolding_c)
   PAS_chr4_0107_misfolding → PAS_chr4_0107_subunit  (cytoplasm)

17710. r_PAS_chr4_0107_subunit_degradation
   330 H2O + 330 ATP + PAS_chr4_0107_subunit → 330 H+ + 330 Phosphate + 8 L-Glutamine + 9 L-Glutamate + 330 ADP + 3 L-Methionine + 13 L-Serine + 23 L-Alanine + 8 L-Aspartate + 36 Glycine + 12 L-Asparagine + 24 L-Arginine + L-Tryptophan + 5 L-Phenylalanine + 21 L-Lysine + 5 L-Tyrosine + 14 L-Threonine + 16 L-Leucine + 8 L-Histidine + 17 L-Valine + 11 L-Proline + 21 L-Isoleucine  (cytoplasm)

17711. PAS_chr4_0131 folding into c (PAS_chr4_0131_folding_c)
   PAS_chr4_0131_peptide → PAS_chr4_0131_folding  (cytoplasm)

17712. PAS_chr4_0131 Misfolding (PAS_chr4_0131_misfold_c)
   PAS_chr4_0131_folding → PAS_chr4_0131_misfolding  (cytoplasm)

17713. PAS_chr4_0131 Misfolding (PAS_chr4_0131_degradation_misfolding_c)
   PAS_chr4_0131_misfolding → PAS_chr4_0131_subunit  (cytoplasm)

17714. r_PAS_chr4_0131_subunit_degradation
   217 H2O + 217 ATP + PAS_chr4_0131_subunit → 217 H+ + 217 Phosphate + 4 L-Glutamine + 13 L-Glutamate + 217 ADP + 3 L-Methionine + 11 L-Serine + 14 L-Alanine + 11 L-Aspartate + 10 Glycine + 5 L-Asparagine + 10 L-Arginine + 8 L-Phenylalanine + 15 L-Lysine + 4 L-Tyrosine + 7 L-Threonine + 20 L-Leucine + 4 L-Histidine + 14 L-Valine + 9 L-Proline + 6 L-Isoleucine  (cytoplasm)

17715. PAS_chr4_0139 folding into c (PAS_chr4_0139_folding_c)
   PAS_chr4_0139_peptide → PAS_chr4_0139_folding  (cytoplasm)

17716. PAS_chr4_0139 Misfolding (PAS_chr4_0139_misfold_c)
   PAS_chr4_0139_folding → PAS_chr4_0139_misfolding  (cytoplasm)

17717. PAS_chr4_0139 Misfolding (PAS_chr4_0139_degradation_misfolding_c)
   PAS_chr4_0139_misfolding → PAS_chr4_0139_subunit  (cytoplasm)

17718. r_PAS_chr4_0139_subunit_degradation
   504 H2O + 504 ATP + PAS_chr4_0139_subunit → 504 H+ + 504 Phosphate + 10 L-Glutamine + 18 L-Glutamate + 504 ADP + 7 L-Methionine + 25 L-Serine + 30 L-Alanine + 18 L-Aspartate + 29 Glycine + 10 L-Asparagine + 30 L-Arginine + 7 L-Tryptophan + 15 L-Phenylalanine + 41 L-Lysine + 11 L-Tyrosine + 30 L-Threonine + 2 L-Cysteine + 21 L-Leucine + 15 L-Histidine + 36 L-Valine + 16 L-Proline + 18 L-Isoleucine  (cytoplasm)

17719. PAS_chr4_0180 folding into c (PAS_chr4_0180_folding_c)
   PAS_chr4_0180_peptide → PAS_chr4_0180_folding  (cytoplasm)

17720. PAS_chr4_0180 Misfolding (PAS_chr4_0180_misfold_c)
   PAS_chr4_0180_folding → PAS_chr4_0180_misfolding  (cytoplasm)

17721. PAS_chr4_0180 Misfolding (PAS_chr4_0180_degradation_misfolding_c)
   PAS_chr4_0180_misfolding → PAS_chr4_0180_subunit  (cytoplasm)

17722. r_PAS_chr4_0180_subunit_degradation
   152 H2O + 152 ATP + PAS_chr4_0180_subunit → 152 H+ + 152 Phosphate + L-Glutamine + 11 L-Glutamate + 152 ADP + 5 L-Methionine + 3 L-Serine + 7 L-Alanine + 7 L-Aspartate + 6 Glycine + 5 L-Asparagine + 10 L-Arginine + L-Tryptophan + 5 L-Phenylalanine + 15 L-Lysine + 3 L-Tyrosine + 5 L-Threonine + 9 L-Leucine + 2 L-Histidine + 13 L-Valine + 5 L-Proline + 5 L-Isoleucine  (cytoplasm)

17723. PAS_chr4_0201 folding into c (PAS_chr4_0201_folding_c)
   PAS_chr4_0201_peptide → PAS_chr4_0201_folding  (cytoplasm)

17724. PAS_chr4_0201 Misfolding (PAS_chr4_0201_misfold_c)
   PAS_chr4_0201_folding → PAS_chr4_0201_misfolding  (cytoplasm)

17725. PAS_chr4_0201 Misfolding (PAS_chr4_0201_degradation_misfolding_c)
   PAS_chr4_0201_misfolding → PAS_chr4_0201_subunit  (cytoplasm)

17726. r_PAS_chr4_0201_subunit_degradation
   698 H2O + 698 ATP + PAS_chr4_0201_subunit → 698 H+ + 698 Phosphate + 21 L-Glutamine + 26 L-Glutamate + 698 ADP + 14 L-Methionine + 26 L-Serine + 40 L-Alanine + 35 L-Aspartate + 73 Glycine + 28 L-Asparagine + 41 L-Arginine + 6 L-Tryptophan + 19 L-Phenylalanine + 28 L-Lysine + 21 L-Tyrosine + 27 L-Threonine + 7 L-Cysteine + 35 L-Leucine + 7 L-Histidine + 31 L-Valine + 25 L-Proline + 28 L-Isoleucine  (cytoplasm)

17727. PAS_chr4_0208 folding into c (PAS_chr4_0208_folding_c)
   PAS_chr4_0208_peptide → PAS_chr4_0208_folding  (cytoplasm)

17728. PAS_chr4_0208 Misfolding (PAS_chr4_0208_misfold_c)
   PAS_chr4_0208_folding → PAS_chr4_0208_misfolding  (cytoplasm)

17729. PAS_chr4_0208 Misfolding (PAS_chr4_0208_degradation_misfolding_c)
   PAS_chr4_0208_misfolding → PAS_chr4_0208_subunit  (cytoplasm)

17730. r_PAS_chr4_0208_subunit_degradation
   258 H2O + 258 ATP + PAS_chr4_0208_subunit → 258 H+ + 258 Phosphate + 5 L-Glutamine + 15 L-Glutamate + 258 ADP + 4 L-Methionine + 10 L-Serine + 19 L-Alanine + 5 L-Aspartate + 15 Glycine + 6 L-Asparagine + 19 L-Arginine + L-Tryptophan + 10 L-Phenylalanine + 23 L-Lysine + 8 L-Tyrosine + 8 L-Threonine + L-Cysteine + 17 L-Leucine + 5 L-Histidine + 16 L-Valine + 7 L-Proline + 6 L-Isoleucine  (cytoplasm)

17731. PAS_chr4_0211 folding into c (PAS_chr4_0211_folding_c)
   PAS_chr4_0211_peptide → PAS_chr4_0211_folding  (cytoplasm)

17732. PAS_chr4_0211 Misfolding (PAS_chr4_0211_misfold_c)
   PAS_chr4_0211_folding → PAS_chr4_0211_misfolding  (cytoplasm)

17733. PAS_chr4_0211 Misfolding (PAS_chr4_0211_degradation_misfolding_c)
   PAS_chr4_0211_misfolding → PAS_chr4_0211_subunit  (cytoplasm)

17734. r_PAS_chr4_0211_subunit_degradation
   244 H2O + 244 ATP + PAS_chr4_0211_subunit → 244 H+ + 244 Phosphate + 8 L-Glutamine + 16 L-Glutamate + 244 ADP + 2 L-Methionine + 12 L-Serine + 8 L-Alanine + 10 L-Aspartate + 7 Glycine + 4 L-Asparagine + 10 L-Arginine + 9 L-Phenylalanine + 20 L-Lysine + 3 L-Tyrosine + 11 L-Threonine + 20 L-Leucine + 3 L-Histidine + 19 L-Valine + 12 L-Proline + 15 L-Isoleucine  (cytoplasm)

17735. PAS_chr4_0246 folding into c (PAS_chr4_0246_folding_c)
   PAS_chr4_0246_peptide → PAS_chr4_0246_folding  (cytoplasm)

17736. PAS_chr4_0246 Misfolding (PAS_chr4_0246_misfold_c)
   PAS_chr4_0246_folding → PAS_chr4_0246_misfolding  (cytoplasm)

17737. PAS_chr4_0246 Misfolding (PAS_chr4_0246_degradation_misfolding_c)
   PAS_chr4_0246_misfolding → PAS_chr4_0246_subunit  (cytoplasm)

17738. r_PAS_chr4_0246_subunit_degradation
   366 H2O + 366 ATP + PAS_chr4_0246_subunit → 366 H+ + 366 Phosphate + 8 L-Glutamine + 21 L-Glutamate + 366 ADP + 6 L-Methionine + 9 L-Serine + 18 L-Alanine + 20 L-Aspartate + 23 Glycine + 9 L-Asparagine + 21 L-Arginine + L-Tryptophan + 11 L-Phenylalanine + 25 L-Lysine + 6 L-Tyrosine + 13 L-Threonine + 26 L-Leucine + 9 L-Histidine + 26 L-Valine + 13 L-Proline + 18 L-Isoleucine  (cytoplasm)

17739. PAS_chr4_0267 folding into c (PAS_chr4_0267_folding_c)
   PAS_chr4_0267_peptide → PAS_chr4_0267_folding  (cytoplasm)

17740. PAS_chr4_0267 Misfolding (PAS_chr4_0267_misfold_c)
   PAS_chr4_0267_folding → PAS_chr4_0267_misfolding  (cytoplasm)

17741. PAS_chr4_0267 Misfolding (PAS_chr4_0267_degradation_misfolding_c)
   PAS_chr4_0267_misfolding → PAS_chr4_0267_subunit  (cytoplasm)

17742. r_PAS_chr4_0267_subunit_degradation
   165 H2O + 165 ATP + PAS_chr4_0267_subunit → 165 H+ + 165 Phosphate + 6 L-Glutamine + 7 L-Glutamate + 165 ADP + 3 L-Methionine + 18 L-Serine + 4 L-Alanine + 5 L-Aspartate + 8 Glycine + 5 L-Asparagine + 12 L-Arginine + L-Phenylalanine + 15 L-Lysine + 5 L-Tyrosine + 3 L-Threonine + 8 L-Leucine + 2 L-Histidine + 12 L-Valine + 5 L-Proline + 9 L-Isoleucine  (cytoplasm)

17743. PAS_chr4_0292 folding into c (PAS_chr4_0292_folding_c)
   PAS_chr4_0292_peptide → PAS_chr4_0292_folding  (cytoplasm)

17744. PAS_chr4_0292 Misfolding (PAS_chr4_0292_misfold_c)
   PAS_chr4_0292_folding → PAS_chr4_0292_misfolding  (cytoplasm)

17745. PAS_chr4_0292 Misfolding (PAS_chr4_0292_degradation_misfolding_c)
   PAS_chr4_0292_misfolding → PAS_chr4_0292_subunit  (cytoplasm)

17746. r_PAS_chr4_0292_subunit_degradation
   175 H2O + 175 ATP + PAS_chr4_0292_subunit → 175 H+ + 175 Phosphate + 7 L-Glutamine + 7 L-Glutamate + 175 ADP + 2 L-Methionine + 8 L-Serine + 13 L-Alanine + 7 L-Aspartate + 9 Glycine + 3 L-Asparagine + 13 L-Arginine + 8 L-Phenylalanine + 19 L-Lysine + 4 L-Tyrosine + 5 L-Threonine + 7 L-Leucine + 3 L-Histidine + 10 L-Valine + 4 L-Proline + 7 L-Isoleucine  (cytoplasm)

17747. PAS_chr4_0348 folding into c (PAS_chr4_0348_folding_c)
   PAS_chr4_0348_peptide → PAS_chr4_0348_folding  (cytoplasm)

17748. PAS_chr4_0348 Misfolding (PAS_chr4_0348_misfold_c)
   PAS_chr4_0348_folding → PAS_chr4_0348_misfolding  (cytoplasm)

17749. PAS_chr4_0348 Misfolding (PAS_chr4_0348_degradation_misfolding_c)
   PAS_chr4_0348_misfolding → PAS_chr4_0348_subunit  (cytoplasm)

17750. r_PAS_chr4_0348_subunit_degradation
   188 H2O + 188 ATP + PAS_chr4_0348_subunit → 188 H+ + 188 Phosphate + 3 L-Glutamine + 5 L-Glutamate + 188 ADP + 2 L-Methionine + 11 L-Serine + 10 L-Alanine + 5 L-Aspartate + 16 Glycine + 8 L-Asparagine + 12 L-Arginine + 2 L-Tryptophan + 6 L-Phenylalanine + 21 L-Lysine + L-Tyrosine + 2 L-Threonine + 2 L-Cysteine + 13 L-Leucine + 2 L-Histidine + 13 L-Valine + 6 L-Proline + 6 L-Isoleucine  (cytoplasm)

17751. PAS_chr4_0374 folding into c (PAS_chr4_0374_folding_c)
   PAS_chr4_0374_peptide → PAS_chr4_0374_folding  (cytoplasm)

17752. PAS_chr4_0374 Misfolding (PAS_chr4_0374_misfold_c)
   PAS_chr4_0374_folding → PAS_chr4_0374_misfolding  (cytoplasm)

17753. PAS_chr4_0374 Misfolding (PAS_chr4_0374_degradation_misfolding_c)
   PAS_chr4_0374_misfolding → PAS_chr4_0374_subunit  (cytoplasm)

17754. r_PAS_chr4_0374_subunit_degradation
   76 H2O + 76 ATP + PAS_chr4_0374_subunit → 76 H+ + 76 Phosphate + 2 L-Glutamine + 76 ADP + 2 L-Methionine + 4 L-Serine + 6 L-Alanine + 2 L-Aspartate + 2 Glycine + 8 L-Asparagine + 6 L-Arginine + 3 L-Phenylalanine + 11 L-Lysine + L-Tyrosine + 2 L-Threonine + 3 L-Leucine + 3 L-Histidine + 2 L-Valine + L-Proline + 2 L-Isoleucine  (cytoplasm)

17755. PAS_chr4_0394 folding into c (PAS_chr4_0394_folding_c)
   PAS_chr4_0394_peptide → PAS_chr4_0394_folding  (cytoplasm)

17756. PAS_chr4_0394 Misfolding (PAS_chr4_0394_misfold_c)
   PAS_chr4_0394_folding → PAS_chr4_0394_misfolding  (cytoplasm)

17757. PAS_chr4_0394 Misfolding (PAS_chr4_0394_degradation_misfolding_c)
   PAS_chr4_0394_misfolding → PAS_chr4_0394_subunit  (cytoplasm)

17758. r_PAS_chr4_0394_subunit_degradation
   777 H2O + 777 ATP + PAS_chr4_0394_subunit → 777 H+ + 777 Phosphate + 39 L-Glutamine + 26 L-Glutamate + 777 ADP + 15 L-Methionine + 59 L-Serine + 37 L-Alanine + 21 L-Aspartate + 29 Glycine + 50 L-Asparagine + 34 L-Arginine + 7 L-Tryptophan + 31 L-Phenylalanine + 23 L-Lysine + 13 L-Tyrosine + 49 L-Threonine + 3 L-Cysteine + 53 L-Leucine + 15 L-Histidine + 33 L-Valine + 32 L-Proline + 30 L-Isoleucine  (cytoplasm)

17759. PAS_chr4_0402 folding into c (PAS_chr4_0402_folding_c)
   PAS_chr4_0402_peptide → PAS_chr4_0402_folding  (cytoplasm)

17760. PAS_chr4_0402 Misfolding (PAS_chr4_0402_misfold_c)
   PAS_chr4_0402_folding → PAS_chr4_0402_misfolding  (cytoplasm)

17761. PAS_chr4_0402 Misfolding (PAS_chr4_0402_degradation_misfolding_c)
   PAS_chr4_0402_misfolding → PAS_chr4_0402_subunit  (cytoplasm)

17762. r_PAS_chr4_0402_subunit_degradation
   334 H2O + 334 ATP + PAS_chr4_0402_subunit → 334 H+ + 334 Phosphate + 12 L-Glutamine + 24 L-Glutamate + 334 ADP + 11 L-Methionine + 19 L-Serine + 10 L-Alanine + 13 L-Aspartate + 15 Glycine + 9 L-Asparagine + 11 L-Arginine + 2 L-Tryptophan + 15 L-Phenylalanine + 12 L-Lysine + 14 L-Tyrosine + 11 L-Threonine + 6 L-Cysteine + 23 L-Leucine + 6 L-Histidine + 11 L-Valine + 13 L-Proline + 21 L-Isoleucine  (cytoplasm)

17763. PAS_chr4_0412 folding into c (PAS_chr4_0412_folding_c)
   PAS_chr4_0412_peptide → PAS_chr4_0412_folding  (cytoplasm)

17764. PAS_chr4_0412 Misfolding (PAS_chr4_0412_misfold_c)
   PAS_chr4_0412_folding → PAS_chr4_0412_misfolding  (cytoplasm)

17765. PAS_chr4_0412 Misfolding (PAS_chr4_0412_degradation_misfolding_c)
   PAS_chr4_0412_misfolding → PAS_chr4_0412_subunit  (cytoplasm)

17766. r_PAS_chr4_0412_subunit_degradation
   137 H2O + 137 ATP + PAS_chr4_0412_subunit → 137 H+ + 137 Phosphate + 12 L-Glutamate + 137 ADP + 3 L-Methionine + 11 L-Serine + 22 L-Alanine + 12 L-Aspartate + 6 Glycine + 3 L-Asparagine + 5 L-Phenylalanine + 8 L-Lysine + 2 L-Tyrosine + 4 L-Threonine + 11 L-Leucine + 2 L-Valine + L-Proline + 5 L-Isoleucine  (cytoplasm)

17767. PAS_chr4_0413 folding into c (PAS_chr4_0413_folding_c)
   PAS_chr4_0413_peptide → PAS_chr4_0413_folding  (cytoplasm)

17768. PAS_chr4_0413 Misfolding (PAS_chr4_0413_misfold_c)
   PAS_chr4_0413_folding → PAS_chr4_0413_misfolding  (cytoplasm)

17769. PAS_chr4_0413 Misfolding (PAS_chr4_0413_degradation_misfolding_c)
   PAS_chr4_0413_misfolding → PAS_chr4_0413_subunit  (cytoplasm)

17770. r_PAS_chr4_0413_subunit_degradation
   256 H2O + 256 ATP + PAS_chr4_0413_subunit → 256 H+ + 256 Phosphate + 9 L-Glutamine + 15 L-Glutamate + 256 ADP + 2 L-Methionine + 8 L-Serine + 27 L-Alanine + 5 L-Aspartate + 9 Glycine + 10 L-Asparagine + 22 L-Arginine + L-Tryptophan + 6 L-Phenylalanine + 21 L-Lysine + 3 L-Tyrosine + 7 L-Threonine + L-Cysteine + 15 L-Leucine + 4 L-Histidine + 18 L-Valine + 9 L-Proline + 6 L-Isoleucine  (cytoplasm)

17771. PAS_chr4_0414 folding into c (PAS_chr4_0414_folding_c)
   PAS_chr4_0414_peptide → PAS_chr4_0414_folding  (cytoplasm)

17772. PAS_chr4_0414 Misfolding (PAS_chr4_0414_misfold_c)
   PAS_chr4_0414_folding → PAS_chr4_0414_misfolding  (cytoplasm)

17773. PAS_chr4_0414 Misfolding (PAS_chr4_0414_degradation_misfolding_c)
   PAS_chr4_0414_misfolding → PAS_chr4_0414_subunit  (cytoplasm)

17774. r_PAS_chr4_0414_subunit_degradation
   191 H2O + 191 ATP + PAS_chr4_0414_subunit → 191 H+ + 191 Phosphate + 10 L-Glutamine + 6 L-Glutamate + 191 ADP + 2 L-Methionine + 11 L-Serine + 12 L-Alanine + 5 L-Aspartate + 12 Glycine + 3 L-Asparagine + 10 L-Arginine + 6 L-Phenylalanine + 18 L-Lysine + 5 L-Tyrosine + 7 L-Threonine + 12 L-Leucine + 3 L-Histidine + 12 L-Valine + 4 L-Proline + 10 L-Isoleucine  (cytoplasm)

17775. PAS_chr4_0456 folding into c (PAS_chr4_0456_folding_c)
   PAS_chr4_0456_peptide → PAS_chr4_0456_folding  (cytoplasm)

17776. PAS_chr4_0456 Misfolding (PAS_chr4_0456_misfold_c)
   PAS_chr4_0456_folding → PAS_chr4_0456_misfolding  (cytoplasm)

17777. PAS_chr4_0456 Misfolding (PAS_chr4_0456_degradation_misfolding_c)
   PAS_chr4_0456_misfolding → PAS_chr4_0456_subunit  (cytoplasm)

17778. r_PAS_chr4_0456_subunit_degradation
   196 H2O + 196 ATP + PAS_chr4_0456_subunit → 196 H+ + 196 Phosphate + 4 L-Glutamine + 4 L-Glutamate + 196 ADP + 3 L-Methionine + 14 L-Serine + 11 L-Alanine + 6 L-Aspartate + 8 Glycine + 6 L-Asparagine + 14 L-Arginine + 2 L-Tryptophan + 3 L-Phenylalanine + 13 L-Lysine + 7 L-Tyrosine + 7 L-Threonine + 16 L-Leucine + 4 L-Histidine + 10 L-Valine + 9 L-Proline + 11 L-Isoleucine  (cytoplasm)

17779. PAS_chr4_0506 folding into c (PAS_chr4_0506_folding_c)
   PAS_chr4_0506_peptide → PAS_chr4_0506_folding  (cytoplasm)

17780. PAS_chr4_0506 Misfolding (PAS_chr4_0506_misfold_c)
   PAS_chr4_0506_folding → PAS_chr4_0506_misfolding  (cytoplasm)

17781. PAS_chr4_0506 Misfolding (PAS_chr4_0506_degradation_misfolding_c)
   PAS_chr4_0506_misfolding → PAS_chr4_0506_subunit  (cytoplasm)

17782. r_PAS_chr4_0506_subunit_degradation
   327 H2O + 327 ATP + PAS_chr4_0506_subunit → 327 H+ + 327 Phosphate + 10 L-Glutamine + 18 L-Glutamate + 327 ADP + 7 L-Methionine + 21 L-Serine + 20 L-Alanine + 15 L-Aspartate + 18 Glycine + 18 L-Asparagine + 9 L-Arginine + 2 L-Tryptophan + 5 L-Phenylalanine + 16 L-Lysine + 13 L-Tyrosine + 15 L-Threonine + 3 L-Cysteine + 23 L-Leucine + 5 L-Histidine + 13 L-Valine + 5 L-Proline + 17 L-Isoleucine  (cytoplasm)

17783. PAS_chr4_0524 folding into c (PAS_chr4_0524_folding_c)
   PAS_chr4_0524_peptide → PAS_chr4_0524_folding  (cytoplasm)

17784. PAS_chr4_0524 Misfolding (PAS_chr4_0524_misfold_c)
   PAS_chr4_0524_folding → PAS_chr4_0524_misfolding  (cytoplasm)

17785. PAS_chr4_0524 Misfolding (PAS_chr4_0524_degradation_misfolding_c)
   PAS_chr4_0524_misfolding → PAS_chr4_0524_subunit  (cytoplasm)

17786. r_PAS_chr4_0524_subunit_degradation
   332 H2O + 332 ATP + PAS_chr4_0524_subunit → 332 H+ + 332 Phosphate + 13 L-Glutamine + 17 L-Glutamate + 332 ADP + 4 L-Methionine + 15 L-Serine + 15 L-Alanine + 12 L-Aspartate + 16 Glycine + 12 L-Asparagine + 14 L-Arginine + 2 L-Tryptophan + 10 L-Phenylalanine + 33 L-Lysine + 4 L-Tyrosine + 15 L-Threonine + L-Cysteine + 24 L-Leucine + 5 L-Histidine + 28 L-Valine + 4 L-Proline + 13 L-Isoleucine  (cytoplasm)

17787. PAS_chr4_0528 folding into c (PAS_chr4_0528_folding_c)
   PAS_chr4_0528_peptide → PAS_chr4_0528_folding  (cytoplasm)

17788. PAS_chr4_0528 Misfolding (PAS_chr4_0528_misfold_c)
   PAS_chr4_0528_folding → PAS_chr4_0528_misfolding  (cytoplasm)

17789. PAS_chr4_0528 Misfolding (PAS_chr4_0528_degradation_misfolding_c)
   PAS_chr4_0528_misfolding → PAS_chr4_0528_subunit  (cytoplasm)

17790. r_PAS_chr4_0528_subunit_degradation
   231 H2O + 231 ATP + PAS_chr4_0528_subunit → 231 H+ + 231 Phosphate + 9 L-Glutamine + 6 L-Glutamate + 231 ADP + 3 L-Methionine + 24 L-Serine + 8 L-Alanine + 10 L-Aspartate + 7 Glycine + 8 L-Asparagine + 6 L-Arginine + 4 L-Tryptophan + 11 L-Phenylalanine + 7 L-Lysine + 5 L-Tyrosine + 13 L-Threonine + 2 L-Cysteine + 17 L-Leucine + 3 L-Histidine + 9 L-Valine + 12 L-Proline + 15 L-Isoleucine  (cytoplasm)

17791. PAS_chr4_0668 folding into c (PAS_chr4_0668_folding_c)
   PAS_chr4_0668_peptide → PAS_chr4_0668_folding  (cytoplasm)

17792. PAS_chr4_0668 Misfolding (PAS_chr4_0668_misfold_c)
   PAS_chr4_0668_folding → PAS_chr4_0668_misfolding  (cytoplasm)

17793. PAS_chr4_0668 Misfolding (PAS_chr4_0668_degradation_misfolding_c)
   PAS_chr4_0668_misfolding → PAS_chr4_0668_subunit  (cytoplasm)

17794. r_PAS_chr4_0668_subunit_degradation
   365 H2O + 365 ATP + PAS_chr4_0668_subunit → 365 H+ + 365 Phosphate + 10 L-Glutamine + 13 L-Glutamate + 365 ADP + 8 L-Methionine + 21 L-Serine + 25 L-Alanine + 20 L-Aspartate + 25 Glycine + 13 L-Asparagine + 11 L-Arginine + 6 L-Tryptophan + 15 L-Phenylalanine + 15 L-Lysine + 11 L-Tyrosine + 18 L-Threonine + 5 L-Cysteine + 18 L-Leucine + 8 L-Histidine + 17 L-Valine + 8 L-Proline + 15 L-Isoleucine  (cytoplasm)

17795. PAS_chr4_0669 folding into c (PAS_chr4_0669_folding_c)
   PAS_chr4_0669_peptide → PAS_chr4_0669_folding  (cytoplasm)

17796. PAS_chr4_0669 Misfolding (PAS_chr4_0669_misfold_c)
   PAS_chr4_0669_folding → PAS_chr4_0669_misfolding  (cytoplasm)

17797. PAS_chr4_0669 Misfolding (PAS_chr4_0669_degradation_misfolding_c)
   PAS_chr4_0669_misfolding → PAS_chr4_0669_subunit  (cytoplasm)

17798. r_PAS_chr4_0669_subunit_degradation
   226 H2O + 226 ATP + PAS_chr4_0669_subunit → 226 H+ + 226 Phosphate + 6 L-Glutamine + 13 L-Glutamate + 226 ADP + 5 L-Methionine + 9 L-Serine + 10 L-Alanine + 8 L-Aspartate + 15 Glycine + 8 L-Asparagine + 17 L-Arginine + L-Tryptophan + 7 L-Phenylalanine + 17 L-Lysine + 5 L-Tyrosine + 9 L-Threonine + L-Cysteine + 11 L-Leucine + 4 L-Histidine + 13 L-Valine + 4 L-Proline + 12 L-Isoleucine  (cytoplasm)

17799. PAS_chr4_0776 folding into c (PAS_chr4_0776_folding_c)
   PAS_chr4_0776_peptide → PAS_chr4_0776_folding  (cytoplasm)

17800. PAS_chr4_0776 Misfolding (PAS_chr4_0776_misfold_c)
   PAS_chr4_0776_folding → PAS_chr4_0776_misfolding  (cytoplasm)

17801. PAS_chr4_0776 Misfolding (PAS_chr4_0776_degradation_misfolding_c)
   PAS_chr4_0776_misfolding → PAS_chr4_0776_subunit  (cytoplasm)

17802. r_PAS_chr4_0776_subunit_degradation
   315 H2O + 315 ATP + PAS_chr4_0776_subunit → 315 H+ + 315 Phosphate + 6 L-Glutamine + 13 L-Glutamate + 315 ADP + 4 L-Methionine + 18 L-Serine + 18 L-Alanine + 18 L-Aspartate + 22 Glycine + 13 L-Asparagine + 11 L-Arginine + L-Tryptophan + 13 L-Phenylalanine + 16 L-Lysine + 13 L-Tyrosine + 12 L-Threonine + L-Cysteine + 19 L-Leucine + 7 L-Histidine + 17 L-Valine + 8 L-Proline + 14 L-Isoleucine  (cytoplasm)

17803. PAS_chr4_0808 folding into c (PAS_chr4_0808_folding_c)
   PAS_chr4_0808_peptide → PAS_chr4_0808_folding  (cytoplasm)

17804. PAS_chr4_0808 Misfolding (PAS_chr4_0808_misfold_c)
   PAS_chr4_0808_folding → PAS_chr4_0808_misfolding  (cytoplasm)

17805. PAS_chr4_0808 Misfolding (PAS_chr4_0808_degradation_misfolding_c)
   PAS_chr4_0808_misfolding → PAS_chr4_0808_subunit  (cytoplasm)

17806. r_PAS_chr4_0808_subunit_degradation
   417 H2O + 417 ATP + PAS_chr4_0808_subunit → 417 H+ + 417 Phosphate + 6 L-Glutamine + 20 L-Glutamate + 417 ADP + 7 L-Methionine + 15 L-Serine + 31 L-Alanine + 12 L-Aspartate + 60 Glycine + 5 L-Asparagine + 33 L-Arginine + L-Tryptophan + 11 L-Phenylalanine + 16 L-Lysine + 7 L-Tyrosine + 7 L-Threonine + 2 L-Cysteine + 17 L-Leucine + 7 L-Histidine + 30 L-Valine + 18 L-Proline + 17 L-Isoleucine  (cytoplasm)

17807. PAS_chr4_0814 folding into c (PAS_chr4_0814_folding_c)
   PAS_chr4_0814_peptide → PAS_chr4_0814_folding  (cytoplasm)

17808. PAS_chr4_0814 Misfolding (PAS_chr4_0814_misfold_c)
   PAS_chr4_0814_folding → PAS_chr4_0814_misfolding  (cytoplasm)

17809. PAS_chr4_0814 Misfolding (PAS_chr4_0814_degradation_misfolding_c)
   PAS_chr4_0814_misfolding → PAS_chr4_0814_subunit  (cytoplasm)

17810. r_PAS_chr4_0814_subunit_degradation
   184 H2O + 184 ATP + PAS_chr4_0814_subunit → 184 H+ + 184 Phosphate + 3 L-Glutamine + 8 L-Glutamate + 184 ADP + 3 L-Methionine + 7 L-Serine + 18 L-Alanine + 7 L-Aspartate + 4 Glycine + 8 L-Asparagine + 4 L-Arginine + 3 L-Phenylalanine + 22 L-Lysine + 7 L-Tyrosine + 12 L-Threonine + 10 L-Leucine + 15 L-Valine + 5 L-Proline + 7 L-Isoleucine  (cytoplasm)

17811. PAS_chr4_0982 folding into c (PAS_chr4_0982_folding_c)
   PAS_chr4_0982_peptide → PAS_chr4_0982_folding  (cytoplasm)

17812. PAS_chr4_0982 Misfolding (PAS_chr4_0982_misfold_c)
   PAS_chr4_0982_folding → PAS_chr4_0982_misfolding  (cytoplasm)

17813. PAS_chr4_0982 Misfolding (PAS_chr4_0982_degradation_misfolding_c)
   PAS_chr4_0982_misfolding → PAS_chr4_0982_subunit  (cytoplasm)

17814. r_PAS_chr4_0982_subunit_degradation
   139 H2O + 139 ATP + PAS_chr4_0982_subunit → 139 H+ + 139 Phosphate + L-Glutamine + 13 L-Glutamate + 139 ADP + 3 L-Methionine + 9 L-Serine + 29 L-Alanine + 9 L-Aspartate + 12 Glycine + 2 L-Asparagine + L-Tryptophan + 5 L-Phenylalanine + 5 L-Lysine + L-Tyrosine + L-Threonine + 8 L-Leucine + 3 L-Valine + L-Proline + 5 L-Isoleucine  (cytoplasm)

17815. r_AT250_GQ_6800282_peptide_translation
   634 H2O + 317 ATP + 317 GTP + 3 L-Tyrosyl-tRNA(Tyr) + 6 L-Alanyl-tRNA(Ala) + 2 L-Arginyl-tRNA(Arg) + 6 L-Asparaginyl-tRNA(Asn) + 4 L-Glutaminyl-tRNA(Gln) + 9 Glycyl-tRNA(Gly) + 2 L-Histidyl-tRNA(His) + 6 L-Isoleucyl-tRNA(Ile) + 14 L-Leucyl-tRNA(Leu) + 19 L-Lysine-tRNA (Lys) + 3 L-Methionyl-tRNA (Met) + 8 L-Phenylalanyl-tRNA(Phe) + 6 L-Prolyl-tRNA(Pro) + 16 L-Seryl-tRNA(Ser) + 10 L-Threonyl-tRNA(Thr) + 19 L-Valyl-tRNA(Val) + 9 L-Aspartyl-tRNA(Asp) + 16 L-Glutamyl-tRNA(Glu) → 634 H+ + 634 Phosphate + 317 ADP + 317 GDP + 3 tRNA(Tyr) + 6 tRNA(Ala) + 2 tRNA(Arg) + 6 tRNA(Asn) + 4 tRNA(Gln) + 9 tRNA(Gly) + 2 tRNA(His) + 6 tRNA(Ile) + 14 tRNA(Leu) + 19 tRNA(Lys) + 3 tRNA(Met) + 8 tRNA(Phe) + 6 tRNA(Pro) + 16 tRNA(Ser) + 10 tRNA(Thr) + 19 tRNA(Val) + 9 tRNA(Asp) + 16 tRNA (Glu) + AT250_GQ_6800282_peptide  (cytoplasm)

17816. r_AT250_GQ_6803480_peptide_translation
   558 H2O + 279 ATP + 279 GTP + L-Tyrosyl-tRNA(Tyr) + 20 L-Alanyl-tRNA(Ala) + 13 L-Arginyl-tRNA(Arg) + 9 L-Asparaginyl-tRNA(Asn) + 4 L-Glutaminyl-tRNA(Gln) + 6 Glycyl-tRNA(Gly) + 3 L-Histidyl-tRNA(His) + 3 L-Isoleucyl-tRNA(Ile) + 10 L-Leucyl-tRNA(Leu) + 10 L-Lysine-tRNA (Lys) + 3 L-Methionyl-tRNA (Met) + 2 L-Phenylalanyl-tRNA(Phe) + 6 L-Prolyl-tRNA(Pro) + 10 L-Seryl-tRNA(Ser) + 11 L-Threonyl-tRNA(Thr) + L-Tryptophanyl-tRNA(Trp) + 11 L-Valyl-tRNA(Val) + 9 L-Aspartyl-tRNA(Asp) + 7 L-Glutamyl-tRNA(Glu) → 558 H+ + 558 Phosphate + 279 ADP + 279 GDP + tRNA(Tyr) + 20 tRNA(Ala) + 13 tRNA(Arg) + 9 tRNA(Asn) + 4 tRNA(Gln) + 6 tRNA(Gly) + 3 tRNA(His) + 3 tRNA(Ile) + 10 tRNA(Leu) + 10 tRNA(Lys) + 3 tRNA(Met) + 2 tRNA(Phe) + 6 tRNA(Pro) + 10 tRNA(Ser) + 11 tRNA(Thr) + tRNA(Trp) + 11 tRNA(Val) + 9 tRNA(Asp) + 7 tRNA (Glu) + AT250_GQ_6803480_peptide  (cytoplasm)

17817. r_AT250_GQ_6803631_peptide_translation
   726 H2O + 363 ATP + 363 GTP + 2 L-Tyrosyl-tRNA(Tyr) + 11 L-Alanyl-tRNA(Ala) + 19 L-Arginyl-tRNA(Arg) + 10 L-Asparaginyl-tRNA(Asn) + 13 L-Glutaminyl-tRNA(Gln) + 12 Glycyl-tRNA(Gly) + 3 L-Histidyl-tRNA(His) + 5 L-Isoleucyl-tRNA(Ile) + 14 L-Leucyl-tRNA(Leu) + 21 L-Lysine-tRNA (Lys) + 4 L-Methionyl-tRNA (Met) + 7 L-Phenylalanyl-tRNA(Phe) + 7 L-Prolyl-tRNA(Pro) + 10 L-Seryl-tRNA(Ser) + 15 L-Threonyl-tRNA(Thr) + 8 L-Valyl-tRNA(Val) + 9 L-Aspartyl-tRNA(Asp) + 11 L-Glutamyl-tRNA(Glu) → 726 H+ + 726 Phosphate + 363 ADP + 363 GDP + 2 tRNA(Tyr) + 11 tRNA(Ala) + 19 tRNA(Arg) + 10 tRNA(Asn) + 13 tRNA(Gln) + 12 tRNA(Gly) + 3 tRNA(His) + 5 tRNA(Ile) + 14 tRNA(Leu) + 21 tRNA(Lys) + 4 tRNA(Met) + 7 tRNA(Phe) + 7 tRNA(Pro) + 10 tRNA(Ser) + 15 tRNA(Thr) + 8 tRNA(Val) + 9 tRNA(Asp) + 11 tRNA (Glu) + AT250_GQ_6803631_peptide  (cytoplasm)

17818. r_AT250_GQ_6804763_peptide_translation
   438 H2O + 219 ATP + 219 GTP + 2 L-Tyrosyl-tRNA(Tyr) + 3 L-Alanyl-tRNA(Ala) + 10 L-Arginyl-tRNA(Arg) + 7 L-Asparaginyl-tRNA(Asn) + 2 L-Cysteinyl-tRNA(Cys) + 2 L-Glutaminyl-tRNA(Gln) + Glycyl-tRNA(Gly) + 2 L-Histidyl-tRNA(His) + 10 L-Isoleucyl-tRNA(Ile) + 13 L-Leucyl-tRNA(Leu) + 9 L-Lysine-tRNA (Lys) + 4 L-Methionyl-tRNA (Met) + 6 L-Phenylalanyl-tRNA(Phe) + 3 L-Prolyl-tRNA(Pro) + 5 L-Seryl-tRNA(Ser) + 7 L-Threonyl-tRNA(Thr) + L-Tryptophanyl-tRNA(Trp) + 4 L-Valyl-tRNA(Val) + 6 L-Aspartyl-tRNA(Asp) + 12 L-Glutamyl-tRNA(Glu) → 438 H+ + 438 Phosphate + 219 ADP + 219 GDP + 2 tRNA(Tyr) + 3 tRNA(Ala) + 10 tRNA(Arg) + 7 tRNA(Asn) + 2 tRNA(Cys) + 2 tRNA(Gln) + tRNA(Gly) + 2 tRNA(His) + 10 tRNA(Ile) + 13 tRNA(Leu) + 9 tRNA(Lys) + 4 tRNA(Met) + 6 tRNA(Phe) + 3 tRNA(Pro) + 5 tRNA(Ser) + 7 tRNA(Thr) + tRNA(Trp) + 4 tRNA(Val) + 6 tRNA(Asp) + 12 tRNA (Glu) + AT250_GQ_6804763_peptide  (cytoplasm)

17819. r_AT250_GQ_6805098_peptide_translation
   2662 H2O + 1331 ATP + 1331 GTP + 16 L-Tyrosyl-tRNA(Tyr) + 51 L-Alanyl-tRNA(Ala) + 30 L-Arginyl-tRNA(Arg) + 23 L-Asparaginyl-tRNA(Asn) + 4 L-Cysteinyl-tRNA(Cys) + 26 L-Glutaminyl-tRNA(Gln) + 30 Glycyl-tRNA(Gly) + 13 L-Histidyl-tRNA(His) + 33 L-Isoleucyl-tRNA(Ile) + 73 L-Leucyl-tRNA(Leu) + 67 L-Lysine-tRNA (Lys) + 8 L-Methionyl-tRNA (Met) + 27 L-Phenylalanyl-tRNA(Phe) + 15 L-Prolyl-tRNA(Pro) + 57 L-Seryl-tRNA(Ser) + 29 L-Threonyl-tRNA(Thr) + 5 L-Tryptophanyl-tRNA(Trp) + 47 L-Valyl-tRNA(Val) + 38 L-Aspartyl-tRNA(Asp) + 73 L-Glutamyl-tRNA(Glu) → 2662 H+ + 2662 Phosphate + 1331 ADP + 1331 GDP + 16 tRNA(Tyr) + 51 tRNA(Ala) + 30 tRNA(Arg) + 23 tRNA(Asn) + 4 tRNA(Cys) + 26 tRNA(Gln) + 30 tRNA(Gly) + 13 tRNA(His) + 33 tRNA(Ile) + 73 tRNA(Leu) + 67 tRNA(Lys) + 8 tRNA(Met) + 27 tRNA(Phe) + 15 tRNA(Pro) + 57 tRNA(Ser) + 29 tRNA(Thr) + 5 tRNA(Trp) + 47 tRNA(Val) + 38 tRNA(Asp) + 73 tRNA (Glu) + AT250_GQ_6805098_peptide  (cytoplasm)

17820. r_PAS_FragB_0036_peptide_translation
   410 H2O + 205 ATP + 205 GTP + L-Tyrosyl-tRNA(Tyr) + 10 L-Alanyl-tRNA(Ala) + 13 L-Arginyl-tRNA(Arg) + 5 L-Asparaginyl-tRNA(Asn) + 4 L-Glutaminyl-tRNA(Gln) + 6 Glycyl-tRNA(Gly) + 3 L-Histidyl-tRNA(His) + 7 L-Isoleucyl-tRNA(Ile) + 6 L-Leucyl-tRNA(Leu) + 12 L-Lysine-tRNA (Lys) + 3 L-Methionyl-tRNA (Met) + 2 L-Phenylalanyl-tRNA(Phe) + 3 L-Prolyl-tRNA(Pro) + 4 L-Seryl-tRNA(Ser) + 6 L-Threonyl-tRNA(Thr) + 9 L-Valyl-tRNA(Val) + L-Aspartyl-tRNA(Asp) + 7 L-Glutamyl-tRNA(Glu) → 410 H+ + 410 Phosphate + 205 ADP + 205 GDP + tRNA(Tyr) + 10 tRNA(Ala) + 13 tRNA(Arg) + 5 tRNA(Asn) + 4 tRNA(Gln) + 6 tRNA(Gly) + 3 tRNA(His) + 7 tRNA(Ile) + 6 tRNA(Leu) + 12 tRNA(Lys) + 3 tRNA(Met) + 2 tRNA(Phe) + 3 tRNA(Pro) + 4 tRNA(Ser) + 6 tRNA(Thr) + 9 tRNA(Val) + tRNA(Asp) + 7 tRNA (Glu) + PAS_FragB_0036_peptide  (cytoplasm)

17821. r_PAS_FragD_0013_peptide_translation
   450 H2O + 225 ATP + 225 GTP + 8 L-Tyrosyl-tRNA(Tyr) + 2 L-Alanyl-tRNA(Ala) + 8 L-Arginyl-tRNA(Arg) + 3 L-Asparaginyl-tRNA(Asn) + 7 L-Glutaminyl-tRNA(Gln) + 7 Glycyl-tRNA(Gly) + 3 L-Histidyl-tRNA(His) + 7 L-Isoleucyl-tRNA(Ile) + 12 L-Leucyl-tRNA(Leu) + 10 L-Lysine-tRNA (Lys) + 2 L-Methionyl-tRNA (Met) + 4 L-Phenylalanyl-tRNA(Phe) + 6 L-Prolyl-tRNA(Pro) + 4 L-Seryl-tRNA(Ser) + 6 L-Threonyl-tRNA(Thr) + L-Tryptophanyl-tRNA(Trp) + 7 L-Valyl-tRNA(Val) + 4 L-Aspartyl-tRNA(Asp) + 11 L-Glutamyl-tRNA(Glu) → 450 H+ + 450 Phosphate + 225 ADP + 225 GDP + 8 tRNA(Tyr) + 2 tRNA(Ala) + 8 tRNA(Arg) + 3 tRNA(Asn) + 7 tRNA(Gln) + 7 tRNA(Gly) + 3 tRNA(His) + 7 tRNA(Ile) + 12 tRNA(Leu) + 10 tRNA(Lys) + 2 tRNA(Met) + 4 tRNA(Phe) + 6 tRNA(Pro) + 4 tRNA(Ser) + 6 tRNA(Thr) + tRNA(Trp) + 7 tRNA(Val) + 4 tRNA(Asp) + 11 tRNA (Glu) + PAS_FragD_0013_peptide  (cytoplasm)